# Microbial metabolism in diverse environments - Paramacrobiotus metropolitanus
KEGG pathway pmeo01120
Organism: Paramacrobiotus metropolitanus (Eukaryotes > Animals > other Ecdysozoa > Tardigrades)
Projected from a reference pathway through KEGG orthologs, so not all of it need apply to this organism.
Only part of this genome's gene assignments is listed here.
Class: Pathway map

## Pentose phosphate pathway (Pentose phosphate cycle) (module M00004, complete in this genome)
(1) beta-D-Glucose 6-phosphate <=> D-Glucono-1,5-lactone 6-phosphate. beta-D-Glucose 6-phosphate + NADP+ <=> D-Glucono-1,5-lactone 6-phosphate + NADPH + H+ (R02736, EC 1.1.1.363, 1.1.1.49). Catalysed by glucose-6-phosphate 1-dehydrogenase: 129591376. Alternatively: beta-D-Glucose 6-phosphate + NAD+ <=> D-Glucono-1,5-lactone 6-phosphate + NADH + H+ (R10907, EC 1.1.1.363). Catalysed by glucose-6-phosphate 1-dehydrogenase: 129591376.
(2) D-Glucono-1,5-lactone 6-phosphate <=> 6-Phospho-D-gluconate. D-Glucono-1,5-lactone 6-phosphate + H2O <=> 6-Phospho-D-gluconate (R02035, EC 3.1.1.31). Catalysed by 6-phosphogluconolactonase: 129590183.
(3) 6-Phospho-D-gluconate <=> D-Ribulose 5-phosphate. 6-Phospho-D-gluconate + NADP+ <=> D-Ribulose 5-phosphate + CO2 + NADPH + H+ (R01528, EC 1.1.1.44). Catalysed by 6-phosphogluconate dehydrogenase: 129600099. Alternatively: 6-Phospho-D-gluconate + NAD+ <=> D-Ribulose 5-phosphate + CO2 + NADH + H+ (R10221, EC 1.1.1.343). Catalysed by 6-phosphogluconate dehydrogenase: 129600099.
(4) D-Ribulose 5-phosphate <=> D-Xylulose 5-phosphate (R01529, EC 5.1.3.1). Catalysed by ribulose-phosphate 3-epimerase: 129588263.
(5) From the product of step 3: D-Ribulose 5-phosphate <=> D-Ribose 5-phosphate. D-Ribose 5-phosphate <=> D-Ribulose 5-phosphate (R01056, EC 5.3.1.6). Catalysed by ribose 5-phosphate isomerase A: 129587590.
(6) D-Ribose 5-phosphate + D-Xylulose 5-phosphate <=> Sedoheptulose 7-phosphate + D-Glyceraldehyde 3-phosphate. Sedoheptulose 7-phosphate + D-Glyceraldehyde 3-phosphate <=> D-Ribose 5-phosphate + D-Xylulose 5-phosphate (R01641, EC 2.2.1.1). Catalysed by transketolase: 129591375.
(7) Sedoheptulose 7-phosphate + D-Glyceraldehyde 3-phosphate <=> D-Erythrose 4-phosphate + D-Fructose 6-phosphate (R08575, EC 2.2.1.2). Catalysed by transaldolase: 129586220.
(8) D-Erythrose 4-phosphate + D-Xylulose 5-phosphate <=> D-Fructose 6-phosphate + D-Glyceraldehyde 3-phosphate. D-Fructose 6-phosphate + D-Glyceraldehyde 3-phosphate <=> D-Erythrose 4-phosphate + D-Xylulose 5-phosphate (R01067, EC 2.2.1.1). Catalysed by transketolase: 129591375.
(9) D-Fructose 6-phosphate <=> alpha-D-Glucose 6-phosphate. alpha-D-Glucose 6-phosphate <=> D-Fructose 6-phosphate (R13199, EC 5.3.1.9). Catalysed by glucose-6-phosphate isomerase: 129591461.
(10) alpha-D-Glucose 6-phosphate <=> beta-D-Glucose 6-phosphate (R02739, EC 5.3.1.9). Catalysed by glucose-6-phosphate isomerase: 129591461.

## Reductive pentose phosphate cycle (Calvin cycle) (module M00165, partly present)
(1) CO2 + D-Ribulose 1,5-bisphosphate <=> 3-Phospho-D-glycerate. Reaction R00024.
(2) 3-Phospho-D-glycerate <=> 3-Phospho-D-glyceroyl phosphate. ATP + 3-Phospho-D-glycerate <=> ADP + 3-Phospho-D-glyceroyl phosphate (R01512, EC 2.7.2.3). Catalysed by phosphoglycerate kinase: 129584844.
(3) 3-Phospho-D-glyceroyl phosphate <=> D-Glyceraldehyde 3-phosphate. D-Glyceraldehyde 3-phosphate + Orthophosphate + NAD+ <=> 3-Phospho-D-glyceroyl phosphate + NADH + H+ (R01061, EC 1.2.1.12). Catalysed by glyceraldehyde 3-phosphate dehydrogenase (phosphorylating): 129591254.
(4) D-Glyceraldehyde 3-phosphate <=> Glycerone phosphate (R01015, EC 5.3.1.1). Catalysed by triosephosphate isomerase (TIM): 129586989.
(5) D-Glyceraldehyde 3-phosphate + Glycerone phosphate <=> D-Fructose 1,6-bisphosphate. D-Fructose 1,6-bisphosphate <=> Glycerone phosphate + D-Glyceraldehyde 3-phosphate (R01068, EC 4.1.2.13). Catalysed by fructose-bisphosphate aldolase, class I: 129580818.
(6) D-Fructose 1,6-bisphosphate <=> D-Fructose 6-phosphate. D-Fructose 1,6-bisphosphate + H2O <=> D-Fructose 6-phosphate + Orthophosphate (R00762, EC 3.1.3.11). Catalysed by fructose-1,6-bisphosphatase I: 129594744.
(7) D-Fructose 6-phosphate + D-Glyceraldehyde 3-phosphate <=> D-Erythrose 4-phosphate + D-Xylulose 5-phosphate. Reaction R01067 (129591375), as in step 8 of module M00004.
(8) D-Erythrose 4-phosphate + Glycerone phosphate <=> Sedoheptulose 1,7-bisphosphate. Sedoheptulose 1,7-bisphosphate <=> Glycerone phosphate + D-Erythrose 4-phosphate (R01829, EC 4.1.2.13). Catalysed by fructose-bisphosphate aldolase, class I: 129580818.
(9) From the product of step 7: D-Erythrose 4-phosphate + D-Fructose 6-phosphate <=> Sedoheptulose 7-phosphate + D-Glyceraldehyde 3-phosphate. Reaction R08575 (129586220), as in step 7 of module M00004.
(10) From the product of step 8: Sedoheptulose 1,7-bisphosphate <=> Sedoheptulose 7-phosphate. Reaction R01845.
(11) Sedoheptulose 7-phosphate + D-Glyceraldehyde 3-phosphate <=> D-Ribose 5-phosphate + D-Xylulose 5-phosphate. Reaction R01641 (129591375), as in step 6 of module M00004.
(12) D-Ribose 5-phosphate <=> D-Ribulose 5-phosphate. Reaction R01056 (129587590), as in step 5 of module M00004.
(13) From the product of step 11: D-Xylulose 5-phosphate <=> D-Ribulose 5-phosphate. Reaction R01529 (129588263), as in step 4 of module M00004.
(14) D-Ribulose 5-phosphate <=> D-Ribulose 1,5-bisphosphate. Reaction R01523.

## Further reactions
Acetyl-CoA <=> Malonyl-CoA. ATP + Acetyl-CoA + HCO3- <=> ADP + Orthophosphate + Malonyl-CoA (R00742, EC 6.4.1.2). Catalysed by acetyl-CoA carboxylase / biotin carboxylase 1: 129591814.
3-Hydroxypropionyl-CoA <=> Propenoyl-CoA. 3-Hydroxypropionyl-CoA <=> Propenoyl-CoA + H2O (R03045, EC 4.2.1.17). Catalysed by enoyl-CoA hydratase / long-chain 3-hydroxyacyl-CoA dehydrogenase: 129599868.
Propanoyl-CoA <=> (S)-Methylmalonyl-CoA. ATP + Propanoyl-CoA + HCO3- <=> ADP + Orthophosphate + (S)-Methylmalonyl-CoA (R01859, EC 6.4.1.3). Catalysed by propionyl-CoA carboxylase alpha subunit: 129580790; propionyl-CoA carboxylase beta subunit: 129598491.
(S)-Methylmalonyl-CoA <=> (R)-Methylmalonyl-CoA. (R)-Methylmalonyl-CoA <=> (S)-Methylmalonyl-CoA (R02765, EC 5.1.99.1). Catalysed by methylmalonyl-CoA/ethylmalonyl-CoA epimerase: 129596162.
(R)-Methylmalonyl-CoA <=> Succinyl-CoA (R00833, EC 5.4.99.2). Catalysed by methylmalonyl-CoA mutase: 129588423.
Succinate <=> Fumarate. Quinone + Succinate <=> Hydroquinone + Fumarate (R02164, EC 1.3.5.1). Catalysed by succinate dehydrogenase (ubiquinone) flavoprotein subunit: 129586819, 129590717; succinate dehydrogenase (ubiquinone) iron-sulfur subunit: 129581555; succinate dehydrogenase (ubiquinone) cytochrome b560 subunit: 129583563; succinate dehydrogenase (ubiquinone) membrane anchor subunit: 129587097.
Fumarate <=> (S)-Malate. (S)-Malate <=> Fumarate + H2O (R01082, EC 4.2.1.2). Catalysed by fumarate hydratase, class II: 129593244.
Crotonoyl-CoA <=> (S)-3-Hydroxybutanoyl-CoA. (S)-3-Hydroxybutanoyl-CoA <=> Crotonoyl-CoA + H2O (R03026, EC 4.2.1.17). Catalysed by enoyl-CoA hydratase / long-chain 3-hydroxyacyl-CoA dehydrogenase: 129599868.
(S)-3-Hydroxybutanoyl-CoA <=> Acetoacetyl-CoA. (S)-3-Hydroxybutanoyl-CoA + NAD+ <=> Acetoacetyl-CoA + NADH + H+ (R01975, EC 1.1.1.35). Catalysed by 3-hydroxyacyl-CoA dehydrogenase: 129596387.
Acetoacetyl-CoA <=> Acetyl-CoA. 2 Acetyl-CoA <=> CoA + Acetoacetyl-CoA (R00238, EC 2.3.1.9). Catalysed by acetyl-CoA C-acetyltransferase: 129584785, 129585627.
Pyruvate <=> Oxaloacetate. ATP + Pyruvate + HCO3- <=> ADP + Orthophosphate + Oxaloacetate (R00344, EC 6.4.1.1). Catalysed by pyruvate carboxylase: 129593572.
Oxaloacetate <=> (S)-Malate. (S)-Malate + NAD+ <=> Oxaloacetate + NADH + H+ (R00342, EC 1.1.1.37). Catalysed by malate dehydrogenase: 129585918; malate dehydrogenase: 129588105.
2-Oxoglutarate <=> Isocitrate. Isocitrate + NADP+ <=> 2-Oxoglutarate + CO2 + NADPH + H+ (R00267, EC 1.1.1.42). Catalysed by isocitrate dehydrogenase: 129594118.
Isocitrate <=> cis-Aconitate. Isocitrate <=> cis-Aconitate + H2O (R01900, EC 4.2.1.3). Catalysed by aconitate hydratase: 129590319, 129601176.
cis-Aconitate <=> Citrate. Citrate <=> cis-Aconitate + H2O (R01325, EC 4.2.1.3). Catalysed by aconitate hydratase: 129590319, 129601176.
Citrate <=> Acetyl-CoA. ATP + Citrate + CoA <=> ADP + Orthophosphate + Acetyl-CoA + Oxaloacetate (R00352, EC 2.3.3.8). Catalysed by ATP citrate (pro-S)-lyase: 129594357.
(2S)-Ethylmalonyl-CoA <=> (2R)-Ethylmalonyl-CoA (R09979, EC 5.1.99.1). Catalysed by methylmalonyl-CoA/ethylmalonyl-CoA epimerase: 129596162.
Oxaloacetate + Acetyl-CoA <=> Citrate. Citrate + CoA <=> Acetyl-CoA + H2O + Oxaloacetate (R00351, EC 2.3.3.1). Catalysed by citrate synthase: 129581866.
Isocitrate <=> Oxalosuccinate. Isocitrate + NADP+ <=> Oxalosuccinate + NADPH + H+ (R01899, EC 1.1.1.42). Catalysed by isocitrate dehydrogenase: 129594118.
Oxalosuccinate <=> 2-Oxoglutarate. Oxalosuccinate <=> 2-Oxoglutarate + CO2 (R00268, EC 1.1.1.42). Catalysed by isocitrate dehydrogenase: 129594118.
2-Oxoglutarate <=> L-Glutamate. L-Glutamate + NADP+ + H2O <=> 2-Oxoglutarate + Ammonia + NADPH + H+ (R00248, EC 1.4.1.3). Catalysed by glutamate dehydrogenase (NAD(P)+): 129594832.
Glutaryl-CoA <=> Crotonoyl-CoA. Glutaryl-CoA + Electron-transferring flavoprotein <=> Crotonoyl-CoA + Reduced electron-transferring flavoprotein + CO2 (R02488, EC 1.3.8.6). Catalysed by glutaryl-CoA dehydrogenase: 129600158.
Glycine <=> L-Serine. 5,10-Methylenetetrahydrofolate + Glycine + H2O <=> Tetrahydrofolate + L-Serine (R00945, EC 2.1.2.1). Catalysed by glycine hydroxymethyltransferase: 129581388.
2-Phospho-D-glycerate <=> Phosphoenolpyruvate. 2-Phospho-D-glycerate <=> Phosphoenolpyruvate + H2O (R00658, EC 4.2.1.11). Catalysed by enolase 1/2/3: 129586951.
5-Carboxy-2-pentenoyl-CoA <=> (3S)-3-Hydroxyadipyl-CoA. 5-Carboxy-2-pentenoyl-CoA + H2O <=> (3S)-3-Hydroxyadipyl-CoA (R06942, EC 4.2.1.17). Catalysed by enoyl-CoA hydratase / long-chain 3-hydroxyacyl-CoA dehydrogenase: 129599868.
(3S)-3-Hydroxyadipyl-CoA <=> 3-Oxoadipyl-CoA. (3S)-3-Hydroxyadipyl-CoA + NAD+ <=> 3-Oxoadipyl-CoA + NADH + H+ (R06941, EC 1.1.1.35). Catalysed by 3-hydroxyacyl-CoA dehydrogenase: 129596387.
Oxaloacetate <=> L-Aspartate. L-Aspartate + 2-Oxoglutarate <=> Oxaloacetate + L-Glutamate (R00355, EC 2.6.1.1). Catalysed by aspartate aminotransferase, cytoplasmic: 129591942; aspartate aminotransferase, mitochondrial: 129598368.
Pyruvate <=> L-Alanine. L-Alanine + 2-Oxoglutarate <=> Pyruvate + L-Glutamate (R00258, EC 2.6.1.2). Catalysed by alanine transaminase: 129580716, 129584534, 129589598.
Acetate <=> Acetyl-CoA. ATP + Acetate + CoA <=> AMP + Diphosphate + Acetyl-CoA (R00235, EC 6.2.1.1). Catalysed by acetyl-CoA synthetase: 129594400.
Formate + Tetrahydrofolate <=> 10-Formyltetrahydrofolate. Tetrahydrofolate + Formate + ATP <=> ADP + Orthophosphate + 10-Formyltetrahydrofolate (R00943, EC 6.3.4.3). Catalysed by methylenetetrahydrofolate dehydrogenase (NADP+) / methenyltetrahydrofolate cyclohydrolase / formyltetrahydrofolate synthetase: 129585035.
10-Formyltetrahydrofolate <=> 5,10-Methenyltetrahydrofolate. 5,10-Methenyltetrahydrofolate + H2O <=> 10-Formyltetrahydrofolate + H+ (R01655, EC 3.5.4.9). Catalysed by methylenetetrahydrofolate dehydrogenase (NADP+) / methenyltetrahydrofolate cyclohydrolase / formyltetrahydrofolate synthetase: 129585035.
5,10-Methenyltetrahydrofolate <=> 5,10-Methylenetetrahydrofolate. 5,10-Methylenetetrahydrofolate + NADP+ <=> 5,10-Methenyltetrahydrofolate + NADPH (R01220, EC 1.5.1.5). Catalysed by methylenetetrahydrofolate dehydrogenase (NADP+) / methenyltetrahydrofolate cyclohydrolase / formyltetrahydrofolate synthetase: 129585035.
(2R)-3-Sulfolactate <=> 3-Sulfopyruvate. (2R)-3-Sulfolactate + NAD+ <=> 3-Sulfopyruvate + NADH + H+ (R07136, EC 1.1.1.37). Catalysed by malate dehydrogenase: 129585918; malate dehydrogenase: 129588105.
3-Oxopropanoate <=> Acetyl-CoA. 3-Oxopropanoate + CoA + NAD+ <=> Acetyl-CoA + CO2 + NADH + H+ (R00705, EC 1.2.1.18, 1.2.1.27). Catalysed by malonate-semialdehyde dehydrogenase (acetylating) / methylmalonate-semialdehyde dehydrogenase: 129581356.
3-Oxopropanoate <=> Acetyl-CoA. 3-Oxopropanoate + CoA + NADP+ <=> Acetyl-CoA + CO2 + NADPH + H+ (R00706, EC 1.2.1.18). Catalysed by malonate-semialdehyde dehydrogenase (acetylating) / methylmalonate-semialdehyde dehydrogenase: 129581356.
Glycerone <=> Glycerone phosphate. ATP + Glycerone <=> ADP + Glycerone phosphate (R01011, EC 2.7.1.29). Catalysed by triose/dihydroxyacetone kinase / FAD-AMP lyase (cyclizing): 129591263.
D-Fructose 6-phosphate <=> D-Fructose 1,6-bisphosphate. ATP + D-Fructose 6-phosphate <=> ADP + D-Fructose 1,6-bisphosphate (R00756, EC 2.7.1.11). Catalysed by 6-phosphofructokinase 1: 129593401.
(S)-Malate <=> Pyruvate + CO2. (S)-Malate + NADP+ <=> Pyruvate + CO2 + NADPH + H+ (R00216, EC 1.1.1.40). Catalysed by malate dehydrogenase (oxaloacetate-decarboxylating)(NADP+): 129585808.
Sulfate <=> Adenylyl sulfate. ATP + Sulfate <=> Diphosphate + Adenylyl sulfate (R00529, EC 2.7.7.4). Catalysed by 3'-phosphoadenosine 5'-phosphosulfate synthase: 129597679.
Adenylyl sulfate <=> 3'-Phosphoadenylyl sulfate. ATP + Adenylyl sulfate <=> ADP + 3'-Phosphoadenylyl sulfate (R00509, EC 2.7.1.25). Catalysed by 3'-phosphoadenosine 5'-phosphosulfate synthase: 129597679.
Acetaldehyde <=> Acetate. Acetaldehyde + NAD+ + H2O <=> Acetate + NADH + H+ (R00710, EC 1.2.1.3). Catalysed by aldehyde dehydrogenase (NAD+): 129580640, 129587475, 129599499; aldehyde dehydrogenase family 7 member A1: 129588910.
Succinate <=> Succinyl-CoA. ITP + Succinate + CoA <=> IDP + Orthophosphate + Succinyl-CoA (R00727, EC 6.2.1.4). Catalysed by succinyl-CoA synthetase alpha subunit: 129597741; succinyl-CoA synthetase beta subunit: 129588080, 129598527.
Fumarate + Acetoacetate <=> 4-Fumarylacetoacetate. Acetoacetate + Fumarate <=> 4-Fumarylacetoacetate + H2O (R01364, EC 3.7.1.2). Catalysed by fumarylacetoacetase: 129599797.
Pyruvate <=> Phosphoenolpyruvate. ATP + Pyruvate <=> ADP + Phosphoenolpyruvate (R00200, EC 2.7.1.40). Catalysed by pyruvate kinase: 129585136, 129597517.
Pyruvate <=> Acetyl-CoA. Pyruvate + CoA + NAD+ <=> Acetyl-CoA + CO2 + NADH + H+ (R00209, EC 1.2.1.104). Catalysed by pyruvate dehydrogenase E1 component subunit alpha: 129601677; pyruvate dehydrogenase E1 component subunit beta: 129599498; dihydrolipoyl dehydrogenase: 129591190; pyruvate dehydrogenase E2 component (dihydrolipoyllysine-residue acetyltransferase): 129595578, 129601868.
Succinate semialdehyde <=> Succinate. Succinate semialdehyde + NAD+ + H2O <=> Succinate + NADH + H+ (R00713, EC 1.2.1.24). Catalysed by succinate-semialdehyde dehydrogenase: 129590742.
Oxaloacetate <=> Phosphoenolpyruvate. GTP + Oxaloacetate <=> GDP + Phosphoenolpyruvate + CO2 (R00431, EC 4.1.1.32). Catalysed by phosphoenolpyruvate carboxykinase (GTP): 129590605.
Oxaloacetate <=> Phosphoenolpyruvate. ITP + Oxaloacetate <=> IDP + Phosphoenolpyruvate + CO2 (R00726, EC 4.1.1.32). Catalysed by phosphoenolpyruvate carboxykinase (GTP): 129590605.
L-Glutamate <=> 2-Oxoglutarate. L-Glutamate + NAD+ + H2O <=> 2-Oxoglutarate + Ammonia + NADH + H+ (R00243, EC 1.4.1.3). Catalysed by glutamate dehydrogenase (NAD(P)+): 129594832.
2-Oxoglutarate <=> Succinyl-CoA. 2-Oxoglutarate + CoA + NAD+ <=> Succinyl-CoA + CO2 + NADH + H+ (R08549, EC 1.2.1.105). Catalysed by 2-oxoglutarate dehydrogenase E1 component: 129585090, 129593472; dihydrolipoyl dehydrogenase: 129591190; 2-oxoglutarate dehydrogenase E2 component (dihydrolipoamide succinyltransferase): 129585124.
L-Glutamate <=> 4-Aminobutanoate. L-Glutamate <=> 4-Aminobutanoate + CO2 (R00261, EC 4.1.1.15). Catalysed by glutamate decarboxylase: 129585499.
4-Aminobutanoate <=> Succinate semialdehyde. 4-Aminobutanoate + 2-Oxoglutarate <=> Succinate semialdehyde + L-Glutamate (R01648, EC 2.6.1.19). Catalysed by 4-aminobutyrate aminotransferase / (S)-3-amino-2-methylpropionate transaminase: 129581895, 129588704.
L-Glutamate <=> L-Glutamyl-tRNA(Glu). tRNA(Glu) + L-Glutamate + ATP <=> L-Glutamyl-tRNA(Glu) + Diphosphate + AMP (R05578, EC 6.1.1.17). Catalysed by glutamyl-tRNA synthetase: 129585933; bifunctional glutamyl/prolyl-tRNA synthetase: 129602688.
5-Aminolevulinate <=> Porphobilinogen. 2 5-Aminolevulinate <=> Porphobilinogen + 2 H2O (R00036, EC 4.2.1.24). Catalysed by porphobilinogen synthase: 129586334.
Porphobilinogen <=> Hydroxymethylbilane. 4 Porphobilinogen + H2O <=> Hydroxymethylbilane + 4 Ammonia (R00084, EC 2.5.1.61). Catalysed by hydroxymethylbilane synthase: 129592213.
Isocitrate <=> 2-Oxoglutarate. Isocitrate + NAD+ <=> 2-Oxoglutarate + CO2 + NADH + H+ (R00709, EC 1.1.1.41). Catalysed by isocitrate dehydrogenase (NAD+): 129588555, 129594902, 129596009, 129599484.
3-Phospho-D-glycerate <=> 3-Phosphonooxypyruvate. 3-Phospho-D-glycerate + NAD+ <=> 3-Phosphonooxypyruvate + NADH + H+ (R01513, EC 1.1.1.95). Catalysed by D-3-phosphoglycerate dehydrogenase / 2-oxoglutarate reductase: 129587531.
D-Ribose 5-phosphate <=> 5-Phospho-alpha-D-ribose 1-diphosphate. ATP + D-Ribose 5-phosphate <=> AMP + 5-Phospho-alpha-D-ribose 1-diphosphate (R01049, EC 2.7.6.1). Catalysed by ribose-phosphate pyrophosphokinase: 129584470.
L-2-Aminoadipate 6-semialdehyde <=> L-2-Aminoadipate. L-2-Aminoadipate 6-semialdehyde + NAD+ + H2O <=> L-2-Aminoadipate + NADH + H+ (R03102, EC 1.2.1.31). Catalysed by aldehyde dehydrogenase family 7 member A1: 129588910.
L-2-Aminoadipate 6-semialdehyde <=> L-2-Aminoadipate. L-2-Aminoadipate 6-semialdehyde + NADP+ + H2O <=> L-2-Aminoadipate + NADPH + H+ (R03103, EC 1.2.1.31). Catalysed by aldehyde dehydrogenase family 7 member A1: 129588910.
Hydrogen sulfide + O-Acetyl-L-serine <=> Acetate + L-Cysteine. O-Acetyl-L-serine + Hydrogen sulfide <=> L-Cysteine + Acetate (R00897, EC 2.5.1.47). Catalysed by cysteine synthase: 129592346.
L-Serine <=> 5,10-Methylenetetrahydromethanopterin. L-Serine + 5,6,7,8-Tetrahydromethanopterin <=> 5,10-Methylenetetrahydromethanopterin + Glycine + H2O (R09099, EC 2.1.2.1). Catalysed by glycine hydroxymethyltransferase: 129581388.
alpha-D-Glucose 6-phosphate <=> beta-D-Fructose 6-phosphate (R02740, EC 5.3.1.9). Catalysed by glucose-6-phosphate isomerase: 129591461.
Homogentisate <=> 4-Maleylacetoacetate. Homogentisate + Oxygen <=> 4-Maleylacetoacetate (R02519, EC 1.13.11.5). Catalysed by homogentisate 1,2-dioxygenase: 129591856.
4-Maleylacetoacetate <=> 4-Fumarylacetoacetate (R03181, EC 5.2.1.2). Catalysed by maleylacetoacetate isomerase: 129592076, 129592177, 129592224, 129592227.
3-Fumarylpyruvate <=> Fumarate + Pyruvate. 3-Fumarylpyruvate + H2O <=> Fumarate + Pyruvate (R01085, EC 3.7.1.5). Catalysed by acylpyruvate hydrolase: 129589139.
S-(Hydroxymethyl)glutathione <=> S-Formylglutathione. S-(Hydroxymethyl)glutathione + NAD+ <=> S-Formylglutathione + NADH + H+ (R06983, EC 1.1.1.284). Catalysed by S-(hydroxymethyl)glutathione dehydrogenase / alcohol dehydrogenase: 129584063.
S-Formylglutathione <=> Formate. S-Formylglutathione + H2O <=> Formate + Glutathione (R00527, EC 3.1.2.12). Catalysed by S-formylglutathione hydrolase: 129598044.
5-Methyltetrahydrofolate <=> 5,10-Methylenetetrahydrofolate. 5-Methyltetrahydrofolate + NADP+ <=> 5,10-Methylenetetrahydrofolate + NADPH + H+ (R01224, EC 1.5.1.53). Catalysed by methylenetetrahydrofolate reductase (NADPH): 129593250.
Xanthine <=> Urate. Xanthine + NAD+ + H2O <=> Urate + NADH + H+ (R02103, EC 1.17.1.4). Catalysed by xanthine dehydrogenase/oxidase: 129582465, 129585226, 129585412, 129595649.
Urea <=> HCO3- + Ammonia. Urea + 2 H2O <=> HCO3- + 2 Ammonia (R13420, EC 3.5.1.5). Catalysed by urease: 129585795.
Ammonia <=> L-Glutamine. ATP + L-Glutamate + Ammonia <=> ADP + Orthophosphate + L-Glutamine (R00253, EC 6.3.1.2). Catalysed by glutamine synthetase: 129584924, 129585111.
3'-Phosphoadenylyl sulfate <=> Adenylyl sulfate. 3'-Phosphoadenylyl sulfate + H2O <=> Adenylyl sulfate + Orthophosphate (R00508, EC 3.1.3.7). Catalysed by Golgi-resident PAP phosphatase: 129587319.
Thiosulfate <=> Sulfite. Thiosulfate + Cyanide ion <=> Sulfite + Thiocyanate (R01931, EC 2.8.1.1). Catalysed by thiosulfate/3-mercaptopyruvate sulfurtransferase: 129591102.
D-Glucose 1-phosphate <=> UDP-glucose. UTP + D-Glucose 1-phosphate <=> Diphosphate + UDP-glucose (R00289, EC 2.7.7.9). Catalysed by UTP--glucose-1-phosphate uridylyltransferase: 129585748, 129597095.
UDP-glucose <=> UDP-glucuronate. UDP-glucose + H2O + 2 NAD+ <=> UDP-glucuronate + 2 NADH + 2 H+ (R00286, EC 1.1.1.22). Catalysed by UDPglucose 6-dehydrogenase: 129599495.
O-Phospho-L-serine <=> L-Serine. O-Phospho-L-serine + H2O <=> L-Serine + Orthophosphate (R00582, EC 3.1.3.3). Catalysed by phosphoserine phosphatase: 129601170.
Ethanol <=> Acetaldehyde. Ethanol + NADP+ <=> Acetaldehyde + NADPH + H+ (R00746, EC 1.1.1.2). Catalysed by alcohol dehydrogenase (NADP+): 129584494, 129584749, 129593141.
Ethanol <=> Acetaldehyde. Ethanol + NAD+ <=> Acetaldehyde + NADH + H+ (R00754, EC 1.1.1.1). Catalysed by S-(hydroxymethyl)glutathione dehydrogenase / alcohol dehydrogenase: 129584063.
D-Fructose 1-phosphate <=> Glycerone phosphate. D-Fructose 1-phosphate <=> Glycerone phosphate + D-Glyceraldehyde (R02568, EC 4.1.2.13). Catalysed by fructose-bisphosphate aldolase, class I: 129580818.
alpha-D-Glucose <=> beta-D-Glucose (R01602, EC 5.1.3.3). Catalysed by aldose 1-epimerase: 129587722, 129587819.
D-Glucono-1,5-lactone <=> D-Gluconic acid. D-Glucono-1,5-lactone + H2O <=> D-Gluconic acid (R01519, EC 3.1.1.17). Catalysed by gluconolactonase: 129600247.
beta-D-Glucose <=> beta-D-Glucose 6-phosphate. ATP + beta-D-Glucose <=> ADP + beta-D-Glucose 6-phosphate (R01600, EC 2.7.1.1). Catalysed by hexokinase: 129587747.
alpha-D-Glucose <=> alpha-D-Glucose 6-phosphate. ATP + alpha-D-Glucose <=> ADP + alpha-D-Glucose 6-phosphate (R01786, EC 2.7.1.1). Catalysed by hexokinase: 129587747.
D-Glucose 1-phosphate <=> alpha-D-Glucose 6-phosphate (R00959, EC 5.4.2.2). Catalysed by phosphoglucomutase: 129589192; phosphoglucomutase / phosphopentomutase: 129586746.
Butanoyl-CoA <=> Crotonoyl-CoA. Butanoyl-CoA + FAD <=> FADH2 + Crotonoyl-CoA (R01175, EC 1.3.8.1). Catalysed by butyryl-CoA dehydrogenase: 129593245.
Pyridoxamine <=> Pyridoxal. Pyridoxamine + H2O + Oxygen <=> Pyridoxal + Ammonia + Hydrogen peroxide (R01710, EC 1.4.3.5). Catalysed by pyridoxamine 5'-phosphate oxidase: 129588126.
Pyridoxine <=> Pyridoxal. Pyridoxine + Oxygen <=> Pyridoxal + Hydrogen peroxide (R01711, EC 1.4.3.5). Catalysed by pyridoxamine 5'-phosphate oxidase: 129588126.
L-Threonine <=> Glycine. L-Threonine <=> Glycine + Acetaldehyde (R00751, EC 4.1.2.48). Catalysed by threonine aldolase: 129587732.
(S)-Lactate <=> Pyruvate. (S)-Lactate + NAD+ <=> Pyruvate + NADH + H+ (R00703, EC 1.1.1.27). Catalysed by L-lactate dehydrogenase: 129587579, 129589094.
epsilon-Caprolactone <=> 6-Hydroxyhexanoic acid. epsilon-Caprolactone + H2O <=> 6-Hydroxyhexanoic acid (R03751, EC 3.1.1.17). Catalysed by gluconolactonase: 129600247.
6-Hydroxyhexanoic acid <=> Adipate semialdehyde. 6-Hydroxyhexanoic acid + NADP+ <=> Adipate semialdehyde + NADPH + H+ (R05231, EC 1.1.1.2). Catalysed by alcohol dehydrogenase (NADP+): 129584494, 129584749, 129593141.
3-Hydroxy-3-(4-methylpent-3-en-1-yl)glutaryl-CoA <=> 7-Methyl-3-oxo-6-octenoyl-CoA. 3-Hydroxy-3-(4-methylpent-3-en-1-yl)glutaryl-CoA <=> 7-Methyl-3-oxo-6-octenoyl-CoA + Acetate (R08090, EC 4.1.3.4). Catalysed by hydroxymethylglutaryl-CoA lyase: 129593447.
3-Hydroxy-5-methylhex-4-enoyl-CoA <=> 5-Methyl-3-oxo-4-hexenoyl-CoA. 3-Hydroxy-5-methylhex-4-enoyl-CoA + NAD+ <=> 5-Methyl-3-oxo-4-hexenoyl-CoA + NADH + H+ (R08094, EC 1.1.1.35). Catalysed by 3-hydroxyacyl-CoA dehydrogenase: 129596387.
O-Phospho-L-serine <=> 3-Phosphonooxypyruvate. O-Phospho-L-serine + 2-Oxoglutarate <=> 3-Phosphonooxypyruvate + L-Glutamate (R04173, EC 2.6.1.52). Catalysed by phosphoserine aminotransferase: 129598513.
Chloroacetaldehyde <=> Chloroacetic acid. Chloroacetaldehyde + NAD+ + H2O <=> Chloroacetic acid + NADH + H+ (R05286, EC 1.2.1.3). Catalysed by aldehyde dehydrogenase (NAD+): 129580640, 129587475, 129599499.
trans-3-Chloro-2-propene-1-ol <=> trans-3-Chloroallyl aldehyde. trans-3-Chloro-2-propene-1-ol + NAD+ <=> trans-3-Chloroallyl aldehyde + NADH + H+ (R05233, EC 1.1.1.1). Catalysed by S-(hydroxymethyl)glutathione dehydrogenase / alcohol dehydrogenase: 129584063.
trans-3-Chloroallyl aldehyde <=> trans-3-Chloroacrylic acid. trans-3-Chloroallyl aldehyde + H2O <=> trans-3-Chloroacrylic acid + 2 H+ (R05237, EC 1.2.1.3). Catalysed by aldehyde dehydrogenase (NAD+): 129580640, 129587475, 129599499.
cis-3-Chloro-2-propene-1-ol <=> cis-3-Chloroallyl aldehyde. cis-3-Chloro-2-propene-1-ol + NAD+ <=> cis-3-Chloroallyl aldehyde + NADH + H+ (R05234, EC 1.1.1.1). Catalysed by S-(hydroxymethyl)glutathione dehydrogenase / alcohol dehydrogenase: 129584063.
cis-3-Chloroallyl aldehyde <=> cis-3-Chloroacrylic acid. cis-3-Chloroallyl aldehyde + H2O <=> cis-3-Chloroacrylic acid + 2 H+ (R05238, EC 1.2.1.3). Catalysed by aldehyde dehydrogenase (NAD+): 129580640, 129587475, 129599499.
1-Hydroxymethylnaphthalene <=> 1-Naphthaldehyde. 1-Hydroxymethylnaphthalene + NAD+ <=> 1-Naphthaldehyde + NADH + H+ (R06917, EC 1.1.1.1). Catalysed by S-(hydroxymethyl)glutathione dehydrogenase / alcohol dehydrogenase: 129584063.
(2-Naphthyl)methanol <=> 2-Naphthaldehyde. (2-Naphthyl)methanol + NAD+ <=> 2-Naphthaldehyde + NADH + H+ (R06927, EC 1.1.1.1). Catalysed by S-(hydroxymethyl)glutathione dehydrogenase / alcohol dehydrogenase: 129584063.
Citronellyl-CoA <=> Geranoyl-CoA. Citronellyl-CoA + Acceptor <=> Geranoyl-CoA + Reduced acceptor (R08089, EC 1.3.99.-). Catalysed by citronellyl-CoA dehydrogenase: 129581534.
L-Fuconate <=> 2-Dehydro-3-deoxy-L-fuconate. L-Fuconate <=> 2-Dehydro-3-deoxy-L-fuconate + H2O (R03688, EC 4.2.1.68). Catalysed by L-fuconate dehydratase: 129601809.

## Other genes on the map
129594235: alpha-methylacyl-CoA racemase [K01796; EC 5.1.99.4]

## Modules complete in this genome
Pentose phosphate pathway (Pentose phosphate cycle) (M00004)
Pentose phosphate pathway, oxidative phase, glucose-6P => ribulose-5P (M00006)
Pentose phosphate pathway, non-oxidative phase, fructose-6P => ribose-5P (M00007)
